GCF_900114575.1 (pascalaldo/bigg_models_data): Alanine and Aspartate Metabolism
Organism: an organism or community that the file does not name
9 reactions and 16 genes.
The model file names no subsystems; reactions are grouped by the subsystem or pathway that their identifiers have in BiGG, VMH, KEGG or MetaCyc, so a group may be only a fragment of its pathway.

- L-Alanine <-> D-Alanine in the cytosol. Alanine racemase (EC 5.1.1.1), encoded by CLOINNGCF_900114575_01575 or CLOINNGCF_900114575_03545 or CLOINNGCF_900114575_08160 or CLOINNGCF_900114575_12265.
- 2-Oxoglutarate + L-Alanine <-> L-Glutamate + Pyruvate in the cytosol. L-alanine transaminase (EC 2.6.1.2), encoded by CLOINNGCF_900114575_08845 or CLOINNGCF_900114575_20750.
- 2-Oxoglutarate + L-Aspartate <-> L-Glutamate + Oxaloacetate in the cytosol. Aspartate transaminase (EC 2.6.1.1), encoded by CLOINNGCF_900114575_09680 or CLOINNGCF_900114575_17745.
- L-Alanine + Oxaloacetate <-> L-Aspartate + Pyruvate in the cytosol. E L-alanine-alpha-keto acid aminotransferase (EC 2.6.1.12), encoded by CLOINNGCF_900114575_19375.
- L-Aspartate + ATP + L-Glutamine + H2O -> AMP + L-Asparagine + L-Glutamate + H+ + Diphosphate in the cytosol. Asparagine synthase (glutamine-hydrolysing) (EC 6.3.5.4), encoded by CLOINNGCF_900114575_05370 or CLOINNGCF_900114575_10060 or CLOINNGCF_900114575_11245.
- L-Asparagine + H2O -> L-Aspartate + Ammonium in the cytosol. L-asparaginase (EC 3.5.1.1, 3.5.1.38, 3.5.5.4), encoded by CLOINNGCF_900114575_11245 or CLOINNGCF_900114575_19095.
- L-Aspartate + ATP + Ammonium -> AMP + L-Asparagine + H+ + Diphosphate in the cytosol. Asparagine synthetase (EC 6.3.1.1, 6.3.5.4), encoded by CLOINNGCF_900114575_07615.
- D-Aspartate <-> L-Aspartate in the cytosol. Aspartate racemase (EC 5.1.1.13), encoded by CLOINNGCF_900114575_04840.
- L-Aspartate -> Fumarate + Ammonium in the cytosol. L-aspartase (EC 4.3.1.1), encoded by CLOINNGCF_900114575_10005.